One subsystem of Lactobacillus plantarum strain FlyG20.1.4 (Tjmoutinho/Lactobacillus), a genome-scale metabolic model of Lactiplantibacillus plantarum: 9 reactions and 13 genes.
The model file names no subsystems; reactions are grouped by the subsystem or pathway that their identifiers have in BiGG, VMH, KEGG or MetaCyc, so a group may be only a fragment of its pathway.

1. ATP:(R)-mevalonate 5-phosphotransferase, EC 2.7.1.36
   ATP + Mevalonic acid ⇌ ADP + H+ + 5-phosphomevalonate  (cytosol)
   Genes: 1590_._608_._peg_._312 or (1590_._608_._peg_._2102 or 1590_._608_._peg_._2390 or 1590_._608_._peg_._2923)

2. ATP:(R)-5-phosphomevalonate phosphotransferase, EC 2.7.4.2
   ATP + H+ + 5-phosphomevalonate ⇌ ADP + 5-diphosphomevalonate  (cytosol)
   Genes: 1590_._608_._peg_._314

3. ATP:(R)-5-diphosphomevalonate carboxy-lyase (adding ATP; isopentenyl-diphosphate-forming), EC 4.1.1.33
   ATP + 5-diphosphomevalonate → ADP + Phosphate + CO2 + Isopentenyldiphosphate  (cytosol)
   Genes: 1590_._608_._peg_._313

4. trans,trans-Farnesyl-diphosphate:isopentenyl-diphosphate farnesyltranstransferase, EC 2.5.1.29
   Isopentenyldiphosphate + Farnesyldiphosphate → PPi + H+ + Geranylgeranyl diphosphate  (cytosol)
   Genes: 1590_._608_._peg_._998 or 1590_._608_._peg_._999

5. Isopentenyl-diphosphate delta3-delta2-isomerase, EC 5.3.3.2
   Isopentenyldiphosphate ⇌ DMAPP  (cytosol)
   Genes: 1590_._608_._peg_._315

6. Dimethylallyl-diphosphate:isopentenyl-diphosphate, EC 2.5.1.1
   Isopentenyldiphosphate + DMAPP → PPi + H+ + Geranyldiphosphate  (cytosol)
   Genes: 1590_._608_._peg_._437

7. Geranyl-diphosphate:isopentenyl-diphosphate geranyltrans-transferase, EC 2.5.1.10
   Isopentenyldiphosphate + Geranyldiphosphate → PPi + H+ + Farnesyldiphosphate  (cytosol)
   Genes: 1590_._608_._peg_._437 or 1590_._608_._peg_._437

8. Undecaprenyl diphosphate synthase, EC 2.5.1.31
   8 Isopentenyldiphosphate + Farnesyldiphosphate ⇌ 8 PPi + 8 H+ + Bactoprenyl diphosphate  (cytosol)
   Genes: 1590_._608_._peg_._26

9. (R)-Mevalonate:NAD+ oxidoreductase (CoA-acetylating), EC 1.1.1.88
   2 NAD + CoA + Mevalonic acid ⇌ 2 NADH + 2 H+ + HMG-CoA  (cytosol)
   Genes: 1590_._608_._peg_._1126 or 1590_._608_._peg_._1127

Subsystem: Terpenoid backbone biosynthesis